One subsystem of Path2Models BMID000000140216, a genome-scale metabolic model of Staphylococcus aureus (strain bovine RF122 / ET3-1): 2 reactions and 1 gene.
The model assigns no subsystems; reactions are grouped by the KEGG pathway of their KEGG reaction, so a group may be only a fragment of its pathway. Arrows are two-way because the pipeline did not curate directions.

1. Plasmenylethanolamine ethanolamine phosphohydrolase, EC 3.1.4.3
   H(+) + phosphoethanolamine + 1-O-(alk-1-enyl)-2-O-acylglycerol <-> 1-(alk-1-enyl)-2-acyl-sn-glycero-3-phosphoethanolamine + H2O  (intracellular)
   Genes: SAB1874

2. R07384, EC 2.7.8.1
   H(+) + 1-(alk-1-enyl)-2-acyl-sn-glycero-3-phosphoethanolamine + CMP <-> 1-O-(alk-1-enyl)-2-O-acylglycerol + CDP-ethanolamine(1-)  (intracellular)
   Genes: SAB1874

Subsystem: Ether lipid metabolism